Nucleotide Salvage Pathway in an organism or community that the file does not name
Subsystem of P1_B11 (Mvgnu/glyclact), a genome-scale metabolic model of an organism or community that the file does not name. It holds 94 reactions and 65 genes.
The model file names no subsystems; reactions are grouped by the subsystem or pathway that their identifiers have in BiGG, VMH, KEGG or MetaCyc, so a group may be only a fragment of its pathway.

reaction | equation | compartment | EC | gene rule | PMID
Adenylate kinase | AMP + ATP <-> 2 ADP | cytosol | 2.7.4.3 | MHIAMECG_04033 | -
Adenylate cyclase | ATP -> CAMP + Diphosphate | cytosol | 4.6.1.1 | MHIAMECG_01112 or MHIAMECG_01647 or MHIAMECG_02383 | -
3',5'-cyclic-nucleotide phosphodiesterase | CAMP + H2O -> AMP + H+ | cytosol | 3.1.4.17, 3.1.4.53 | MHIAMECG_00035 or MHIAMECG_00587 | -
ADPribose diphosphatase | ADPribose + H2O -> AMP + 2 H+ + Alpha-D-Ribose 5-phosphate | cytosol | 3.6.1.13 | MHIAMECG_01848 or MHIAMECG_02959 or MHIAMECG_03011 or MHIAMECG_03669 or MHIAMECG_03847 | -
ATP amine hydrolysis (spontaneous) | ATP + H2O + H+ -> ITP + Ammonium | cytosol | 3.5.4.17, 3.5.4.18 | none (spontaneous) | -
Nucleoside triphosphate pyrophosphorylase (itp) | H2O + ITP -> H+ + IMP + Diphosphate | cytosol | 3.6.1.-, 3.6.1.8, 3.6.1.9 | MHIAMECG_04082 | -
5'-nucleotidase (IMP) | H2O + IMP -> Inosine + Phosphate | cytosol | 3.1.3.5, 3.1.3.99 | MHIAMECG_01428 | -
Insosine kinase | ATP + Inosine -> ADP + H+ + IMP | cytosol | 2.7.1.73 | - | -
Purine-nucleoside phosphorylase (Inosine) | Inosine + Phosphate <-> Hypoxanthine + Alpha-D-Ribose 1-phosphate | cytosol | 2.4.2.1, 2.4.2.15 | MHIAMECG_02944 or MHIAMECG_03938 | -
Hypoxanthine dehydrogenase | H2O + Hypoxanthine + Nicotinamide adenine dinucleotide -> H+ + Nicotinamide adenine dinucleotide - reduced + Xanthine | cytosol | 1.17.1.4 | MHIAMECG_01907 or MHIAMECG_01908 or MHIAMECG_01910 or MHIAMECG_01911 or (MHIAMECG_01908 and MHIAMECG_01909) | -
Purine-nucleoside phosphorylase (Xanthosine) | Phosphate + Xanthosine <-> Alpha-D-Ribose 1-phosphate + Xanthine | cytosol | 2.4.2.-, 2.4.2.1 | MHIAMECG_02944 or MHIAMECG_03938 | -
Purine-nucleoside phosphorylase (Adenosine) | Adenosine + Phosphate <-> Adenine + Alpha-D-Ribose 1-phosphate | cytosol | 2.4.2.1 | MHIAMECG_02944 or MHIAMECG_03938 or MHIAMECG_04309 | -
Adenine deaminase | Adenine + H2O + H+ -> Hypoxanthine + Ammonium | cytosol | 3.5.4.2 | MHIAMECG_02093 or MHIAMECG_02329 | -
Hypoxanthine phosphoribosyltransferase (Hypoxanthine) | Hypoxanthine + 5-Phospho-alpha-D-ribose 1-diphosphate -> IMP + Diphosphate | cytosol | 2.4.2.8 | MHIAMECG_04070 | -
Purine-nucleoside phosphorylase (Deoxyinosine) | Deoxyinosine + Phosphate <-> 2-Deoxy-D-ribose 1-phosphate + Hypoxanthine | cytosol | 2.4.2.1, 2.4.2.4 | MHIAMECG_02944 or MHIAMECG_03938 | -
Deoxyuridine phosphorylase | Deoxyuridine + Phosphate <-> 2-Deoxy-D-ribose 1-phosphate + Uracil | cytosol | 2.4.2.1, 2.4.2.2, 2.4.2.3, 2.4.2.4 | MHIAMECG_01856 | -
Purine-nucleoside phosphorylase (Deoxyadenosine) | Deoxyadenosine + Phosphate <-> 2-Deoxy-D-ribose 1-phosphate + Adenine | cytosol | 2.4.2.1 | MHIAMECG_02944 or MHIAMECG_03938 | -
Purine-nucleoside phosphorylase (Deoxyguanosine) | Deoxyguanosine + Phosphate <-> 2-Deoxy-D-ribose 1-phosphate + Guanine | cytosol | 2.4.2.1, 2.4.2.4 | MHIAMECG_02944 or MHIAMECG_03938 | -
Thymidine phosphorylase | Phosphate + Thymidine <-> 2-Deoxy-D-ribose 1-phosphate + Thymine | cytosol | 2.4.2.2, 2.4.2.4 | MHIAMECG_01856 | -
Guanine phosphoribosyltransferase | Guanine + 5-Phospho-alpha-D-ribose 1-diphosphate -> GMP + Diphosphate | cytosol | 2.4.2.22, 2.4.2.7, 2.4.2.8 | MHIAMECG_04070 | -
Guanylate kinase (GMP:ATP) | ATP + GMP <-> ADP + GDP | cytosol | 2.7.4.8 | MHIAMECG_02665 | -
5'-nucleotidase (GMP) | GMP + H2O -> Guanosine + Phosphate | cytosol | 3.1.3.5 | MHIAMECG_00197 or MHIAMECG_01428 or MHIAMECG_02206 | -
Purine-nucleoside phosphorylase (Guanosine) | Guanosine + Phosphate <-> Guanine + Alpha-D-Ribose 1-phosphate | cytosol | 2.4.2.1, 2.4.2.15 | MHIAMECG_02944 or MHIAMECG_03938 | -
Pyrimidine-nucleoside phosphorylase (uracil) | Phosphate + Uridine <-> Alpha-D-Ribose 1-phosphate + Uracil | cytosol | 2.4.2.2, 2.4.2.3 | MHIAMECG_01856 | -
Uracil phosphoribosyltransferase | 5-Phospho-alpha-D-ribose 1-diphosphate + Uracil -> Diphosphate + UMP | cytosol | 2.4.2.9 | MHIAMECG_00655 or MHIAMECG_02690 | -
5'-nucleotidase (UMP) | H2O + UMP -> Phosphate + Uridine | cytosol | 3.1.3.5 | MHIAMECG_00197 or MHIAMECG_01428 or MHIAMECG_02206 or MHIAMECG_03401 | -
Uridine kinase  ATPUridine | ATP + Uridine -> ADP + H+ + UMP | cytosol | 2.7.1.213, 2.7.1.48 | MHIAMECG_00243 | -
UMP kinase | ATP + UMP <-> ADP + UDP | cytosol | 2.7.4.14, 2.7.4.22, 2.7.4.4 | MHIAMECG_02582 or MHIAMECG_02886 | -
Uridine kinase (GTP:Uridine) | GTP + Uridine -> GDP + H+ + UMP | cytosol | 2.7.1.48 | MHIAMECG_00243 | -
Adenine phosphoribosyltransferase | Adenine + 5-Phospho-alpha-D-ribose 1-diphosphate -> AMP + Diphosphate | cytosol | 2.4.2.7, 2.4.2.8 | MHIAMECG_00277 or MHIAMECG_04093 | -
Xanthine dehydrogenase | H2O + Nicotinamide adenine dinucleotide + Xanthine -> H+ + Nicotinamide adenine dinucleotide - reduced + Urate | cytosol | 1.17.1.4 | MHIAMECG_01908 or MHIAMECG_01910 or MHIAMECG_01911 or (MHIAMECG_01908 and MHIAMECG_01909) | -
Xanthine phosphoribosyltransferase | 5-Phospho-alpha-D-ribose 1-diphosphate + Xanthine -> Diphosphate + Xanthosine 5'-phosphate | cytosol | 2.4.2.22, 2.4.2.8 | MHIAMECG_02800 | -
5'-nucleotidase (XMP) | H2O + Xanthosine 5'-phosphate -> Phosphate + Xanthosine | cytosol | 3.1.3.5 | MHIAMECG_01428 or MHIAMECG_02206 | -
Cytidylate kinase (CMP) | ATP + CMP <-> ADP + CDP | cytosol | 2.7.4.14, 2.7.4.25 | MHIAMECG_02886 | -
Nucleoside-diphosphate kinase (ATP:CDP) | ATP + CDP <-> ADP + CTP | cytosol | 2.7.4.6 | MHIAMECG_02870 | -
Nucleoside-triphosphatase (CTP) | CTP + H2O -> CDP + H+ + Phosphate | cytosol | 3.6.1.15, 3.6.1.5 | MHIAMECG_00403 | -
Pyruvate kinase(4) | CDP + H+ + Phosphoenolpyruvate -> CTP + Pyruvate | cytosol | 2.7.1.40 | - | -
Nucleoside triphosphate pyrophosphorylase (ctp) | CTP + H2O -> CMP + H+ + Diphosphate | cytosol | 3.6.1.65, 3.6.1.8, 3.6.1.9 | MHIAMECG_00856 or MHIAMECG_04082 | -
Ribonucleoside triphosphate reductase  CTP | CTP + Reduced thioredoxin -> DCTP + H2O + Oxidized thioredoxin | cytosol | 1.17.4.2 | MHIAMECG_03175 | -
Nucleoside-diphosphate kinase (ATP:dCDP) | ATP + DCDP <-> ADP + DCTP | cytosol | 2.7.4.6 | MHIAMECG_02870 | -
Nucleoside triphosphate pyrophosphorylase (dctp) | DCTP + H2O -> DCMP + H+ + Diphosphate | cytosol | 3.6.1.12, 3.6.1.65, 3.6.1.9 | MHIAMECG_00856 or MHIAMECG_04082 | -
Cytidylate kinase (dCMP) | ATP + DCMP <-> ADP + DCDP | cytosol | 2.7.4.13, 2.7.4.14, 2.7.4.25 | MHIAMECG_02886 | -
5'-nucleotidase (dCMP) | DCMP + H2O -> Deoxycytidine + Phosphate | cytosol | 3.1.3.5, 3.1.3.89 | MHIAMECG_01428 or MHIAMECG_02206 | -
Deoxycytidine deaminase | Deoxycytidine + H2O + H+ -> Deoxyuridine + Ammonium | cytosol | 3.5.4.5 | MHIAMECG_00158 | -
Deoxyuridine kinase (ATP:Deoxyuridine) | ATP + Deoxyuridine -> ADP + DUMP + H+ | cytosol | 2.7.1.145, 2.7.1.21 | MHIAMECG_00638 | -
5'-nucleotidase (dUMP) | DUMP + H2O -> Deoxyuridine + Phosphate | cytosol | 3.1.3.5, 3.1.3.89 | MHIAMECG_02206 or MHIAMECG_03401 | -
Thymidylate synthase | DUMP + 5,10-Methylenetetrahydrofolate -> 7,8-Dihydrofolate + DTMP | cytosol | 2.1.1.45 | MHIAMECG_04121 or MHIAMECG_04171 | -
DTMP kinase | ATP + DTMP <-> ADP + DTDP | cytosol | 2.7.4.12, 2.7.4.13, 2.7.4.9 | MHIAMECG_04112 | -
Nucleoside-diphosphate kinase (ATP:dTDP) | ATP + DTDP <-> ADP + DTTP | cytosol | 2.7.4.6 | MHIAMECG_02870 | -
Nucleoside triphosphate pyrophosphorylase (dttp) | DTTP + H2O -> DTMP + H+ + Diphosphate | cytosol | 3.6.1.19, 3.6.1.9 | MHIAMECG_00367 or MHIAMECG_04082 | -
5'-nucleotidase (dTMP) | DTMP + H2O -> Phosphate + Thymidine | cytosol | 3.1.3.35, 3.1.3.5, 3.1.3.89 | MHIAMECG_01428 or MHIAMECG_02206 or MHIAMECG_03401 | -
Thymidine kinase (ATP:thymidine) | ATP + Thymidine -> ADP + DTMP + H+ | cytosol | 2.7.1.145, 2.7.1.21 | MHIAMECG_00638 | -
Uridylate kinase (dUMP) | ATP + DUMP <-> ADP + DUDP | cytosol | 2.7.4.13, 2.7.4.4, 2.7.4.9 | MHIAMECG_02160 | -
Nucleoside-diphosphate kinase (ATP:dUDP) | ATP + DUDP <-> ADP + DUTP | cytosol | 2.7.4.6 | MHIAMECG_02870 | -
Ribonucleoside-triphosphate reductase (CTP) (flavodoxin) | CTP + Flavodoxin (reduced) - obsolete -> DCTP + Flavodoxin (oxidized) - obsolete + H2O | cytosol | - | MHIAMECG_02361 | -
Ribonucleoside-diphosphate reductase (CDP) | CDP + Reduced thioredoxin -> DCDP + H2O + Oxidized thioredoxin | cytosol | 1.17.4.1 | MHIAMECG_03175 or MHIAMECG_03566 or MHIAMECG_03634 or (MHIAMECG_03235 and MHIAMECG_03236 and MHIAMECG_03237) | -
GTP amine hydrolysis (spontaneous) | GTP + H2O + H+ -> Ammonium + XTP | cytosol | - | none (spontaneous) | -
Guanylate cyclase | GTP -> 3',5'-Cyclic GMP + Diphosphate | cytosol | 4.6.1.1, 4.6.1.2 | MHIAMECG_01421 or MHIAMECG_01945 or MHIAMECG_02383 | -
3',5'-cyclic-nucleotide phosphodiesterase | 3',5'-Cyclic GMP + H2O -> GMP + H+ | cytosol | 3.1.4.17, 3.1.4.35 | MHIAMECG_00035 or MHIAMECG_00587 | -
Nucleoside-diphosphate kinase (ATP:GDP) | ATP + GDP <-> ADP + GTP | cytosol | 2.7.4.6 | MHIAMECG_02870 | -
Nucleoside-diphosphate kinase (ATP:UDP) | ATP + UDP <-> ADP + UTP | cytosol | 2.7.4.6 | MHIAMECG_02870 | -
Nucleoside triphosphate pyrophosphorylase (utp) | H2O + UTP -> H+ + Diphosphate + UMP | cytosol | 3.6.1.8, 3.6.1.9 | MHIAMECG_00367 or MHIAMECG_04082 | -
Ribonucleoside triphosphate reductase  UTP | Reduced thioredoxin + UTP -> DUTP + H2O + Oxidized thioredoxin | cytosol | 1.17.4.2 | MHIAMECG_03175 | -
Ribonucleoside-triphosphate reductase (UTP) (flavodoxin) | Flavodoxin (reduced) - obsolete + UTP -> DUTP + Flavodoxin (oxidized) - obsolete + H2O | cytosol | - | MHIAMECG_02361 | -
Nicotinate-nucleotide adenylyltransferase | ATP + H+ + Nicotinate D-ribonucleotide <-> Deamino-NAD+ + Diphosphate | cytosol | 2.7.7.1, 2.7.7.18 | MHIAMECG_00193 | -
5'-nucleotidase (CMP) | CMP + H2O -> Cytidine + Phosphate | cytosol | 3.1.3.5, 3.1.3.91 | MHIAMECG_00197 or MHIAMECG_01428 or MHIAMECG_02206 | -
Cytidine deaminase | Cytidine + H2O + H+ -> Ammonium + Uridine | cytosol | 3.5.4.5 | MHIAMECG_00158 | -
ATP:cytidine 5'-phosphotransferase | ATP + Cytidine -> ADP + CMP + H+ | cytosol | 2.7.1.213, 2.7.1.48 | MHIAMECG_00243 | -
Cytidine kinase (GTP) | Cytidine + GTP -> CMP + GDP + H+ | cytosol | 2.7.1.213, 2.7.1.48 | MHIAMECG_00243 | -
5'-nucleotidase (AMP) | AMP + H2O -> Adenosine + Phosphate | cytosol | 3.1.3.5 | MHIAMECG_00197 or MHIAMECG_01428 or MHIAMECG_02206 | -
Adenosine kinase | Adenosine + ATP -> ADP + AMP + H+ | cytosol | 2.7.1.20, 2.7.1.74 | MHIAMECG_04358 | -
Nucleoside-triphosphatase (GTP) | GTP + H2O -> GDP + H+ + Phosphate | cytosol | 3.6.1.15, 3.6.1.5, 3.6.5.1, 3.6.5.2, 3.6.5.3, 3.6.5.4, 3.6.5.5, 3.6.5.6 | MHIAMECG_02570 or MHIAMECG_03231 or MHIAMECG_03295 or MHIAMECG_04008 or (MHIAMECG_02296 and MHIAMECG_04008 and MHIAMECG_04009) | -
Nucleoside triphosphate pyrophosphorylase (gtp) | GTP + H2O -> GMP + H+ + Diphosphate | cytosol | 3.6.1.-, 3.6.1.8, 3.6.1.9 | MHIAMECG_04082 | -
Nucleoside triphosphate pyrophosphorylase (atp) | ATP + H2O -> AMP + H+ + Diphosphate | cytosol | 3.6.1.8, 3.6.1.9 | MHIAMECG_04082 | -
Pyruvate kinase(2) | H+ + Phosphoenolpyruvate + UDP -> Pyruvate + UTP | cytosol | 2.7.1.40 | - | -
Ribonucleoside-diphosphate reductase (ADP) | ADP + Reduced thioredoxin -> DADP + H2O + Oxidized thioredoxin | cytosol | 1.17.4.1 | MHIAMECG_03175 or MHIAMECG_03566 or MHIAMECG_03634 or (MHIAMECG_03235 and MHIAMECG_03236 and MHIAMECG_03237) | -
Deoxyadenylate kinase | ATP + DAMP <-> ADP + DADP | cytosol | 2.7.4.11, 2.7.4.13, 2.7.4.3 | MHIAMECG_04033 | -
Nucleoside-diphosphate kinase (ATP:dADP) | ATP + DADP <-> ADP + DATP | cytosol | 2.7.4.6 | MHIAMECG_02870 | -
DATP amine hydrolysis (spontaneous) | DATP + H2O + H+ -> DITP(4-) + Ammonium | cytosol | - | none (spontaneous) | -
Nucleoside-triphosphatase (dITP) | DITP(4-) + H2O -> DIDP; 2'-deoxyinosine-5'-diphosphate(3-) + H+ + Phosphate | cytosol | - | MHIAMECG_00402 | -
Nucleoside triphosphate pyrophosphorylase (ditp) | DITP(4-) + H2O -> DIMP C10H12N4O7P + H+ + Diphosphate | cytosol | 3.6.1.-, 3.6.1.66 | MHIAMECG_04082 | -
5'-nucleotidase (dIMP) | DIMP C10H12N4O7P + H2O -> Deoxyinosine + Phosphate | cytosol | - | - | -
Nucleoside triphosphate pyrophosphorylase (datp) | DATP + H2O -> DAMP + H+ + Diphosphate | cytosol | 3.6.1.19, 3.6.1.9 | MHIAMECG_04082 | -
5'-nucleotidase (dAMP) | DAMP + H2O -> Deoxyadenosine + Phosphate | cytosol | 3.1.3.5, 3.1.3.89 | MHIAMECG_01428 or MHIAMECG_02206 | -
Ribonucleoside-diphosphate reductase (GDP) | GDP + Reduced thioredoxin -> DGDP + H2O + Oxidized thioredoxin | cytosol | 1.17.4.1 | MHIAMECG_03175 or MHIAMECG_03566 or MHIAMECG_03634 or (MHIAMECG_03235 and MHIAMECG_03236 and MHIAMECG_03237) | -
Deoxyguanylate kinase (dGMP:ATP) | ATP + DGMP <-> ADP + DGDP | cytosol | 2.7.4.12, 2.7.4.13, 2.7.4.8 | MHIAMECG_02665 | -
Nucleoside-diphosphate kinase (ATP:dGDP) | ATP + DGDP <-> ADP + DGTP | cytosol | 2.7.4.6 | MHIAMECG_02870 | -
Nucleoside triphosphate pyrophosphorylase (dgtp) | DGTP + H2O -> DGMP + H+ + Diphosphate | cytosol | 3.6.1.-, 3.6.1.19, 3.6.1.9 | MHIAMECG_04082 | -
5'-nucleotidase (dGMP) | DGMP + H2O -> Deoxyguanosine + Phosphate | cytosol | 3.1.3.5, 3.1.3.89 | MHIAMECG_01428 or MHIAMECG_02206 | -
Ribonucleoside-diphosphate reductase (UDP) | Reduced thioredoxin + UDP -> DUDP + H2O + Oxidized thioredoxin | cytosol | 1.17.4.1 | MHIAMECG_03175 or MHIAMECG_03566 or MHIAMECG_03634 or (MHIAMECG_03235 and MHIAMECG_03236 and MHIAMECG_03237) | -
Ribonucleoside triphosphate reductase  ATP | ATP + Reduced thioredoxin -> DATP + H2O + Oxidized thioredoxin | cytosol | 1.17.4.2 | MHIAMECG_03175 | -
Ribonucleoside-triphosphate reductase (ATP) (flavodoxin) | ATP + Flavodoxin (reduced) - obsolete -> DATP + Flavodoxin (oxidized) - obsolete + H2O | cytosol | - | MHIAMECG_02361 | -
Ribonucleoside triphosphate reductase  GTP | GTP + Reduced thioredoxin -> DGTP + H2O + Oxidized thioredoxin | cytosol | 1.17.4.2 | MHIAMECG_03175 | -
Ribonucleoside-triphosphate reductase (GTP) (flavodoxin) | Flavodoxin (reduced) - obsolete + GTP -> DGTP + Flavodoxin (oxidized) - obsolete + H2O | cytosol | - | MHIAMECG_02361 | -